SRR9275192.asm1 (Gibbons-Lab/2021_microbiome_course_data): Threonine and Lysine Metabolism
Organism: an organism or community that the file does not name
16 reactions and 19 genes.
The model file names no subsystems; reactions are grouped by the subsystem or pathway that their identifiers have in BiGG, VMH, KEGG or MetaCyc, so a group may be only a fragment of its pathway.

1. Aspartate kinase, EC 2.7.2.4
   L-Aspartate + ATP <-> 4-Phospho-L-aspartate + ADP  (cytosol)
   Genes: k141_20_5 or k141_56_25
   Rhea 23776, 23777; KEGG R00480; MetaNetX MNXR96085

2. Aspartate-semialdehyde dehydrogenase, EC 1.2.1.11
   L-Aspartate 4-semialdehyde + NADP+ + Phosphate <-> 4-Phospho-L-aspartate + H+ + NADPH  (cytosol)
   Genes: k141_56_23
   Rhea 24284, 24285; KEGG R02291; MetaNetX MNXR96039

3. L-allo-threonine dehydrogenase, EC 1.1.1.381
   L-Allo-threonine + NADP+ <-> L-2-Amino-3-oxobutanoate + H+ + NADPH  (cytosol)
   Rhea 30055, 30056; KEGG R10851; MetaNetX MNXR96121

4. Homoserine dehydrogenase (NADPH), EC 1.1.1.3
   L-Homoserine + NADP+ <-> L-Aspartate 4-semialdehyde + H+ + NADPH  (cytosol)
   Genes: k141_4_28 or k141_56_25
   Rhea 15761, 15762; KEGG R01775; MetaNetX MNXR100734

5. Dihydrodipicolinate synthase
   L-Aspartate 4-semialdehyde + Pyruvate -> 2,3-Dihydrodipicolinate + 2 H2O + H+  (cytosol)
   Genes: k141_43_17
   Rhea 14845, 14846; MetaNetX MNXR125801

6. Dihydrodipicolinate reductase (NADPH), EC 1.3.1.26
   2,3-Dihydrodipicolinate + H+ + NADPH -> NADP+ + 2,3,4,5-Tetrahydrodipicolinate  (cytosol)
   Genes: k141_43_16
   MetaNetX MNXR134418

7. Tetrahydrodipicolinate succinylase, EC 2.3.1.117
   H2O + Succinyl-CoA + 2,3,4,5-Tetrahydrodipicolinate -> CoA + N-Succinyl-2-L-amino-6-oxoheptanedioate  (cytosol)
   Genes: k141_28_8
   Rhea 17325, 17326; KEGG R04365; MetaNetX MNXR104806

8. Succinyldiaminopimelate transaminase, EC 2.6.1.17
   2-Oxoglutarate + N-Succinyl-LL-2,6-diaminoheptanedioate <-> L-Glutamate + N-Succinyl-2-L-amino-6-oxoheptanedioate  (cytosol)
   Genes: k141_23_20 or k141_34_41 or k141_52_96 or k141_66_24
   Rhea 11960, 11961; KEGG R04475; MetaNetX MNXR104301

9. Homoserine kinase, EC 2.7.1.39
   ATP + L-Homoserine -> ADP + H+ + O-Phospho-L-homoserine  (cytosol)
   Genes: k141_4_29
   Rhea 13985, 13986; KEGG R01771; MetaNetX MNXR100737

10. Threonine synthase, EC 4.2.3.1
   H2O + O-Phospho-L-homoserine -> Phosphate + L-Threonine  (cytosol)
   Genes: k141_52_123
   Rhea 10840, 10841; KEGG R01466; MetaNetX MNXR104846

11. Threonine aldolase, EC 4.1.2.48, 4.1.2.5
   L-Threonine -> Acetaldehyde + Glycine  (cytosol)
   Genes: k141_52_124 or k141_52_53
   Rhea 19625, 19626; KEGG R00751; MetaNetX MNXR104833

12. Succinyl-diaminopimelate desuccinylase, EC 3.5.1.18
   H2O + N-Succinyl-LL-2,6-diaminoheptanedioate -> LL-2,6-Diaminoheptanedioate + Succinate  (cytosol)
   Genes: k141_4_34
   Rhea 22608, 22609; KEGG R02734; MetaNetX MNXR104300

13. Diaminopimelate epimerase, EC 5.1.1.7
   LL-2,6-Diaminoheptanedioate <-> Meso-2,6-Diaminoheptanedioate  (cytosol)
   Genes: k141_11_117
   Rhea 15393, 15394; KEGG R02735; MetaNetX MNXR97143

14. Diaminopimelate decarboxylase, EC 4.1.1.20
   Meso-2,6-Diaminoheptanedioate + H+ -> CO2 + L-Lysine  (cytosol)
   Genes: k141_4_27
   Rhea 15101, 15102; KEGG R00451; MetaNetX MNXR97141

15. Lysine decarboxylase, EC 4.1.1.18
   H+ + L-Lysine -> 1,5-Diaminopentane + CO2  (cytosol)
   Genes: k141_1_1
   Rhea 22352, 22353; KEGG R00462; MetaNetX MNXR101256

16. L-allo-Threonine Aldolase
   L-Allo-threonine -> Acetaldehyde + Glycine  (cytosol)
   Genes: k141_52_124